Lysine biosynthesis - Xylella fastidiosa Hib4
KEGG pathway xfh00300
Organism: Xylella fastidiosa Hib4 (Prokaryotes > Bacteria > other Gammaproteobacteria > Xylella)
Derived from the reference map by orthology, which does not show that the pathway is active here.
Class: Metabolism > Amino acid metabolism

Lysine biosynthesis, succinyl-DAP pathway, aspartate => lysine (module M00016, complete in this genome):
1) L-Aspartate => 4-Phospho-L-aspartate. ATP + L-Aspartate <=> ADP + 4-Phospho-L-aspartate (R00480, EC 2.7.2.4). Catalysed by bifunctional aspartokinase / homoserine dehydrogenase 1: thrA (XFHB_08580); bifunctional diaminopimelate decarboxylase / aspartate kinase: XFHB_09990.
2) 4-Phospho-L-aspartate => L-Aspartate 4-semialdehyde. L-Aspartate 4-semialdehyde + Orthophosphate + NADP+ <=> 4-Phospho-L-aspartate + NADPH + H+ (R02291, EC 1.2.1.11). Catalysed by aspartate-semialdehyde dehydrogenase: XFHB_08925.
3) L-Aspartate 4-semialdehyde => (2S,4S)-4-Hydroxy-2,3,4,5-tetrahydrodipicolinate. L-Aspartate 4-semialdehyde + Pyruvate <=> (2S,4S)-4-Hydroxy-2,3,4,5-tetrahydrodipicolinate + H2O (R10147, EC 4.3.3.7). Catalysed by 4-hydroxy-tetrahydrodipicolinate synthase: XFHB_10600.
4) (2S,4S)-4-Hydroxy-2,3,4,5-tetrahydrodipicolinate => 2,3,4,5-Tetrahydrodipicolinate. 2,3,4,5-Tetrahydrodipicolinate + NAD+ + H2O <=> (2S,4S)-4-Hydroxy-2,3,4,5-tetrahydrodipicolinate + NADH + H+ (R04198, EC 1.17.1.8). Catalysed by 4-hydroxy-tetrahydrodipicolinate reductase: XFHB_10045. Alternatively: 2,3,4,5-Tetrahydrodipicolinate + NADP+ + H2O <=> (2S,4S)-4-Hydroxy-2,3,4,5-tetrahydrodipicolinate + NADPH + H+ (R04199, EC 1.17.1.8). Catalysed by 4-hydroxy-tetrahydrodipicolinate reductase: XFHB_10045.
5) 2,3,4,5-Tetrahydrodipicolinate => N-Succinyl-2-L-amino-6-oxoheptanedioate. Succinyl-CoA + 2,3,4,5-Tetrahydrodipicolinate + H2O <=> CoA + N-Succinyl-2-L-amino-6-oxoheptanedioate (R04365, EC 2.3.1.117). Catalysed by 2,3,4,5-tetrahydropyridine-2,6-dicarboxylate N-succinyltransferase: dapD (XFHB_00450).
6) N-Succinyl-2-L-amino-6-oxoheptanedioate <=> N-Succinyl-LL-2,6-diaminoheptanedioate. N-Succinyl-LL-2,6-diaminoheptanedioate + 2-Oxoglutarate <=> N-Succinyl-2-L-amino-6-oxoheptanedioate + L-Glutamate (R04475, EC 2.6.1.17). Catalysed by acetylornithine/N-succinyldiaminopimelate aminotransferase: XFHB_04040.
7) N-Succinyl-LL-2,6-diaminoheptanedioate => LL-2,6-Diaminoheptanedioate. N-Succinyl-LL-2,6-diaminoheptanedioate + H2O <=> Succinate + LL-2,6-Diaminoheptanedioate (R02734, EC 3.5.1.18). Catalysed by succinyl-diaminopimelate desuccinylase: dapE (XFHB_00460).
8) LL-2,6-Diaminoheptanedioate <=> meso-2,6-Diaminoheptanedioate (R02735, EC 5.1.1.7). Catalysed by diaminopimelate epimerase: XFHB_04270.
9) meso-2,6-Diaminoheptanedioate => L-Lysine. meso-2,6-Diaminoheptanedioate <=> L-Lysine + CO2 (R00451, EC 4.1.1.20). Catalysed by bifunctional diaminopimelate decarboxylase / aspartate kinase: XFHB_09990.

Further reactions:
meso-2,6-Diaminoheptanedioate => UDP-N-acetylmuramoyl-L-alanyl-gamma-D-glutamyl-meso-2,6-diaminopimelate. ATP + UDP-N-acetylmuramoyl-L-alanyl-D-glutamate + meso-2,6-Diaminoheptanedioate <=> ADP + Orthophosphate + UDP-N-acetylmuramoyl-L-alanyl-gamma-D-glutamyl-meso-2,6-diaminopimelate (R02788, EC 6.3.2.13). Catalysed by UDP-N-acetylmuramoyl-L-alanyl-D-glutamate--2,6-diaminopimelate ligase: XFHB_11305.
UDP-N-acetylmuramoyl-L-alanyl-gamma-D-glutamyl-meso-2,6-diaminopimelate => UDP-N-acetylmuramoyl-L-alanyl-D-glutamyl-6-carboxy-L-lysyl-D-alanyl-D-alanine. ATP + UDP-N-acetylmuramoyl-L-alanyl-gamma-D-glutamyl-meso-2,6-diaminopimelate + D-Alanyl-D-alanine <=> ADP + Orthophosphate + UDP-N-acetylmuramoyl-L-alanyl-D-glutamyl-6-carboxy-L-lysyl-D-alanyl-D-alanine (R04617, EC 6.3.2.10). Catalysed by UDP-N-acetylmuramoyl-tripeptide--D-alanyl-D-alanine ligase: XFHB_11300.
L-Homoserine <=> L-Aspartate 4-semialdehyde. L-Homoserine + NAD+ <=> L-Aspartate 4-semialdehyde + NADH + H+ (R01773, EC 1.1.1.3). Catalysed by bifunctional aspartokinase / homoserine dehydrogenase 1: thrA.
L-Homoserine <=> L-Aspartate 4-semialdehyde. L-Homoserine + NADP+ <=> L-Aspartate 4-semialdehyde + NADPH + H+ (R01775, EC 1.1.1.3). Catalysed by bifunctional aspartokinase / homoserine dehydrogenase 1: thrA.

Modules complete in this genome:
Lysine biosynthesis, succinyl-DAP pathway, aspartate => lysine (M00016)
